Transport, vacuole in Yarrowia lipolytica
Subsystem of Genome-scale model of Yarrowia lipolytica W29 (yhong075-sketch/iyali26_gem), a genome-scale metabolic model of Yarrowia lipolytica. It holds 29 reactions and 17 genes.

1. glutathione transport, EC 7.4.2.10
   glutathione [cytoplasm] -> glutathione [vacuole]
   Genes: COBRAProtein774 [YALI1E30173g] or YALI1_D31719g [YALI1D31719g] or YALI1_A20558g [YALI1A20558g] or YALI1_A17289g [YALI1A17289g] or YALI1_C25190g [YALI1C25190g] or COBRAProtein773 [YALI1E10951g] or YALI1_F39426g [YALI1F39426g] or COBRAProtein601 [YALI1E30014g] or YALI1_F15961g [YALI1F15961g]
   MetaNetX MNXR100448 Closed in the default model.

2. glycogen vacuolar 'transport' via autophagy
   glycogen [cytoplasm] -> glycogen [vacuole]
   MetaNetX MNXR145031 Closed in the default model.

3. glucose transport, vacuolar
   D-glucose [cytoplasm] -> D-glucose [vacuole]
   Rhea 60376, 60377; MetaNetX MNXR198836 Closed in the default model.

4. phosphate transport
   phosphate [cytoplasm] -> phosphate [vacuole]
   Rhea 32823, 32824; MetaNetX MNXR146072 Closed in the default model.

5. trehalose vacuolar transport
   trehalose [cytoplasm] -> trehalose [vacuole]
   MetaNetX MNXR188932 Closed in the default model.

6. water diffusion
   H2O [cytoplasm] -> H2O [vacuole] Closed in the default model.

7. Ala-Gly transport via proton antiport
   Ala-Gly [cytoplasm] <-> Ala-Gly [vacuole]
   MetaNetX MNXR154534

8. L-alanine transport (vacuole)
   L-alanine [cytoplasm] <-> L-alanine [vacuole]
   Rhea 70719, 70720; MetaNetX MNXR95706

9. L-asparagine transport
   L-asparagine [cytoplasm] + H+_p+1 [vacuole] -> H+_p+1 [cytoplasm] + L-asparagine [vacuole]
   Genes: YALI1_F37658g [YALI1F37658g] Closed in the default model.

10. L-aspartate transport
   H+_p+1 [vacuole] + L-asparagine [vacuole] -> H+_p+1 [cytoplasm] + L-asparagine [cytoplasm]
   Genes: COBRAProtein791 [YALI1E13514g] Closed in the default model.

11. spermidine transport
   spermidine [cytoplasm] + H+_p+1 [vacuole] + 2 H+_p+1 [cytoplasm] -> spermidine [vacuole]
   Genes: YALI1_A15624g [YALI1A15624g] or YALI1_F10342g [YALI1F10342g]
   MetaNetX MNXR104496 Closed in the default model.

12. H+ diffusion
   H+_p+1 [cytoplasm] -> H+_p+1 [vacuole]
   MetaNetX MNXR02 Closed in the default model.

13. L-aspartate transport
   H+_p+1 [vacuole] + L-aspartate [vacuole] -> H+_p+1 [cytoplasm] + L-aspartate [cytoplasm]
   Genes: YALI1_D14670g [YALI1D14670g]
   MetaNetX MNXR96106 Closed in the default model.

14. Gly-Asp transport via proton antiport
   H+_p+1 [cytoplasm] + Gly-Asp [cytoplasm] <-> H+_p+1 [vacuole] + Gly-Asp [vacuole]
   MetaNetX MNXR02

15. L-glutamate transport
   H+_p+1 [vacuole] + L-glutamate [vacuole] -> H+_p+1 [cytoplasm] + L-glutamate [cytoplasm]
   Genes: YALI1_D14670g [YALI1D14670g]
   Rhea 70955, 70956; MetaNetX MNXR100300 Closed in the default model.

16. Gly-glu transport via proton antiport
   H+_p+1 [cytoplasm] + Gly_Glu [cytoplasm] <-> H+_p+1 [vacuole] + Gly_Glu [vacuole]
   MetaNetX MNXR02

17. L-glutamine transport
   L-glutamine [cytoplasm] + H+_p+1 [vacuole] -> H+_p+1 [cytoplasm] + L-glutamine [vacuole]
   Genes: YALI1_F37658g [YALI1F37658g] Closed in the default model.

18. L-glutamine transport
   H+_p+1 [vacuole] + L-glutamine [vacuole] -> H+_p+1 [cytoplasm] + L-glutamine [cytoplasm]
   Genes: COBRAProtein791 [YALI1E13514g] Closed in the default model.

19. Glycine transport (vacuole)
   H+_p+1 [cytoplasm] + L-glycine [cytoplasm] <-> H+_p+1 [vacuole] + L-glycine [vacuole]

20. L-isoleucine transport
   L-isoleucine [cytoplasm] + H+_p+1 [vacuole] -> H+_p+1 [cytoplasm] + L-isoleucine [vacuole]
   Genes: YALI1_F37658g [YALI1F37658g]

21. L-isoleucine transport
   H+_p+1 [vacuole] + L-isoleucine [vacuole] -> H+_p+1 [cytoplasm] + L-isoleucine [cytoplasm]
   Genes: COBRAProtein795 [YALI1C04798g] or COBRAProtein791 [YALI1E13514g] Closed in the default model.

22. proline transport (vacuole)
   H+_p+1 [cytoplasm] + L-proline [cytoplasm] <-> H+_p+1 [vacuole] + L-proline [vacuole]

23. L-leucine transport, vacuoluar
   L-leucine [cytoplasm] + H+_p+1 [vacuole] -> H+_p+1 [cytoplasm] + L-leucine [vacuole]
   Genes: YALI1_F37658g [YALI1F37658g] Closed in the default model.

24. L-leucine transport, vacuoluar
   H+_p+1 [vacuole] + L-leucine [vacuole] -> H+_p+1 [cytoplasm] + L-leucine [cytoplasm]
   Genes: COBRAProtein791 [YALI1E13514g] or COBRAProtein795 [YALI1C04798g] Closed in the default model.

25. L-tyrosine transport
   L-tyrosine [cytoplasm] + H+_p+1 [vacuole] -> H+_p+1 [cytoplasm] + L-tyrosine [vacuole]
   Genes: YALI1_E21478g [YALI1E21478g] or YALI1_F37658g [YALI1F37658g]
   Rhea 68572, 68573; MetaNetX MNXR105002 Closed in the default model.

26. L-tyrosine transport
   H+_p+1 [vacuole] + L-tyrosine [vacuole] -> H+_p+1 [cytoplasm] + L-tyrosine [cytoplasm]
   Genes: COBRAProtein791 [YALI1E13514g] or COBRAProtein795 [YALI1C04798g]
   Rhea 68572, 68573; MetaNetX MNXR105002 Closed in the default model.

27. putrescine transport
   putrescine [cytoplasm] + H+_p+1 [vacuole] -> H+_p+1 [cytoplasm] + putrescine [vacuole]
   Genes: YALI1_A15624g [YALI1A15624g] or YALI1_F10342g [YALI1F10342g] Closed in the default model.

28. spermine transport
   spermine [cytoplasm] + H+_p+1 [vacuole] -> H+_p+1 [cytoplasm] + spermine [vacuole]
   Genes: YALI1_B27564g [YALI1B27564g] or YALI1_A15624g [YALI1A15624g] or YALI1_F10342g [YALI1F10342g]
   MetaNetX MNXR104501 Closed in the default model.

29. cytosol nonspecific dipeptidase
   H2O + Gly_Glu -> L-glutamate + L-glycine  (vacuole)

Genes: COBRAProtein774, YALI1_D31719g, YALI1_A20558g, YALI1_A17289g, YALI1_C25190g, COBRAProtein773, YALI1_F39426g, COBRAProtein601, YALI1_F15961g, YALI1_F37658g, COBRAProtein791, YALI1_D14670g, COBRAProtein795, YALI1_E21478g, YALI1_A15624g, YALI1_F10342g, YALI1_B27564g